Peptide metabolism in Helicobacter pylori CPY6261
Subsystem of AGORA2 Helicobacter pylori CPY6261, a genome-scale metabolic model of Helicobacter pylori CPY6261, version 2.01. It holds 18 reactions and 2 genes.
Reactions are grouped by the subsystem they have in other AGORA2 strains.

- L-alanyl-L-aspartate + H2O ⇌ L-alanine + L-aspartate in the cytoplasm. Hydrolysis of L-alanyl-L-aspartate (EC 3.4.11.23), encoded by DV55_RS08190 or DV55_RS08970.
- L-alanyl-L-glutamine + H2O ⇌ L-alanine + L-glutamine in the cytoplasm. Hydrolysis of L-alanyl-L-glutamine (EC 3.4.11.23), encoded by DV55_RS08190 or DV55_RS08970.
- L-alanyl-L-glutamate + H2O ⇌ L-alanine + L-glutamate in the cytoplasm. Hydrolysis of L-alanyl-L-glutamate (EC 3.4.11.23), encoded by DV55_RS08190 or DV55_RS08970.
- L-alanylglycine + H2O ⇌ L-alanine + Glycine in the cytoplasm. Hydrolysis of L-alanylglycine (EC 3.4.11.23), encoded by DV55_RS08190 or DV55_RS08970.
- L-alanyl-L-histidine + H2O ⇌ L-alanine + L-histidine in the cytoplasm. Hydrolysis of L-alanyl-L-histidine (EC 3.4.11.23), encoded by DV55_RS08190 or DV55_RS08970.
- L-alanyl-L-leucine + H2O ⇌ L-alanine + L-leucine in the cytoplasm. Hydrolysis of L-alanyl-L-leucine (EC 3.4.11.23), encoded by DV55_RS08190 or DV55_RS08970.
- L-alanyl-L-threonine + H2O ⇌ L-alanine + L-threonine in the cytoplasm. Hydrolysis of L-alanyl-L-threonine (EC 3.4.11.23), encoded by DV55_RS08190 or DV55_RS08970.
- H2O + L-methionyl-L-alanine ⇌ L-alanine + L-methionine in the cytoplasm. Hydrolysis of L-methionyl-L-alanine (EC 3.4.11.23), encoded by DV55_RS08190 or DV55_RS08970.
- Glycyl-L-methionine + H2O ⇌ Glycine + L-methionine in the cytoplasm. Hydrolysis of Glycyl-L-methionine (EC 3.4.11.23), encoded by DV55_RS08190 or DV55_RS08970.
- Glycyl-L-asparagine + H2O ⇌ L-asparagine + Glycine in the cytoplasm. Hydrolysis of Glycyl-L-asparagine (EC 3.4.11.23), encoded by DV55_RS08190 or DV55_RS08970.
- Glycyl-L-aspartate + H2O ⇌ L-aspartate + Glycine in the cytoplasm. Hydrolysis of Glycyl-L-aspartate (EC 3.4.11.23), encoded by DV55_RS08190 or DV55_RS08970.
- Glycyl-L-glutamine + H2O ⇌ L-glutamine + Glycine in the cytoplasm. Hydrolysis of Glycyl-L-glutamine (EC 3.4.11.23), encoded by DV55_RS08190 or DV55_RS08970.
- Glycyl-L-glutamate + H2O ⇌ L-glutamate + Glycine in the cytoplasm. Hydrolysis of Glycyl-L-glutamate (EC 3.4.11.23), encoded by DV55_RS08190 or DV55_RS08970.
- Glycylleucine + H2O ⇌ Glycine + L-leucine in the cytoplasm. Hydrolysis of Glycylleucine (EC 3.4.11.2), encoded by DV55_RS08190 or DV55_RS08970.
- Glycylphenylalanine + H2O ⇌ Glycine + L-phenylalanine in the cytoplasm. Hydrolysis of Glycylphenylalanine (EC 3.4.11.2), encoded by DV55_RS08190 or DV55_RS08970.
- Glycylproline + H2O ⇌ Glycine + L-proline in the cytoplasm. Hydrolysis of Prolylglycine (EC 3.4.13.18), encoded by DV55_RS08190 or DV55_RS08970.
- Glycyl-L-tyrosine + H2O ⇌ Glycine + L-tyrosine in the cytoplasm. Hydrolysis of Glycyl-L-tyrosine (EC 3.4.11.23), encoded by DV55_RS08190 or DV55_RS08970.
- Gly-Cys + H2O → L-cysteine + Glycine in the cytoplasm. Gly-Cys aminopeptidase, encoded by DV55_RS08190 or DV55_RS08970.